One subsystem of Holdemania filiformis VPI J1-31B-1, DSM 12042 (opencobra/cobratoolbox), a genome-scale metabolic model of Holdemania filiformis: 11 reactions and 8 genes.

- L-aspartate(1-) + Nicotinamide adenine dinucleotide => 2 proton + Iminoaspartate + Nicotinamide adenine dinucleotide - reduced in the cytosol. L-aspartate oxidase (EC 1.4.1.21), encoded by 545696.5.peg.1610.
- L-aspartate(1-) + Nicotinamide adenine dinucleotide phosphate => 2 proton + Iminoaspartate + Nicotinamide adenine dinucleotide phosphate - reduced in the cytosol. L-aspartate:nad[c]P+ oxidoreductase (deaminating), encoded by 545696.5.peg.1610.
- ATP + Nicotinamide adenine dinucleotide => ADP + proton + Nicotinamide adenine dinucleotide phosphate in the cytosol. NAD Kinase (EC 2.7.1.23), encoded by 545696.5.peg.2415.
- dTTP + Nicotinamide adenine dinucleotide => dTDP + proton + Nicotinamide adenine dinucleotide phosphate in the cytosol. NAD kinase (dTTP) (EC 2.7.1.23), encoded by 545696.5.peg.2415.
- hydrogenphosphate + N-Ribosylnicotinamide <=> proton + Nicotinamide + alpha-D-Ribose 1-phosphate in the cytosol. Purine-Nucleoside Phosphorylase (EC 2.4.2, 2.4.2.1), encoded by 545696.5.peg.2454 or 545696.5.peg.3433.
- Water + Nicotinamide => Nicotinate + Ammonium in the cytosol. nicotinamidase (EC 3.5.1.19), encoded by 545696.5.peg.3046.
- proton + Nicotinate + 5-Phospho-alpha-D-ribose 1-diphosphate => Nicotinate D-ribonucleotide + Diphosphate in the cytosol. NAPRTase (EC 2.4.2.11), encoded by 545696.5.peg.3045.
- ATP + proton + Nicotinate D-ribonucleotide => Deamino-NAD+ + Diphosphate in the cytosol. Nicotinate-Nucleotide Adenylyltransferase (EC 2.7.7.1, 2.7.7.18), encoded by 545696.5.peg.3005.
- ATP + Deamino-NAD+ + Ammonium => AMP + proton + Nicotinamide adenine dinucleotide + Diphosphate in the cytosol. NAD synthase (nh3) (EC 6.3.1.5, 6.3.5.1), encoded by 545696.5.peg.2605.
- ATP + Deamino-NAD+ + L-glutamine + Water => AMP + L-glutamate(1-) + proton + Nicotinamide adenine dinucleotide + Diphosphate in the cytosol. NAD Synthase (Glutamine-Hydrolysing) (EC 6.3.5.1), encoded by 545696.5.peg.2605.
- proton + Nicotinate + alpha-D-Ribose 1-phosphate <=> Nicotinate D-ribonucleoside + hydrogenphosphate in the cytosol. nucleotide phosphatase (EC 2.4.2.1), encoded by 545696.5.peg.2454 or 545696.5.peg.3433.

Genes: 545696.5.peg.1610, 545696.5.peg.2415, 545696.5.peg.2605, 545696.5.peg.3045, 545696.5.peg.3046, 545696.5.peg.3005, 545696.5.peg.2454, 545696.5.peg.3433

Subsystem: NAD metabolism